One subsystem of AGORA2 Escherichia coli MS 182 1, a genome-scale metabolic model of Escherichia coli MS 182 1, version 2.01: 13 reactions and 12 genes.

- ATP + pantetheine <=> ADP + proton + Pantetheine 4-phosphate in the cytosol. ATP:Pantothenate 4-Phosphotransferase (EC 2.7.1.33), encoded by 749545.3.3057_7.peg or 749545.3.3802_7.peg.
- ATP + proton + Pantetheine 4-phosphate => Dephospho-CoA + Diphosphate in the cytosol. Phosphopantetheine Adenylyltransferase (Ec 2.7.7.3), encoded by 749545.3.1536_15.peg.
- ATP + Dephospho-CoA => ADP + Coenzyme A + proton in the cytosol. Dephospho Coenzyme A Kinase (EC 2.7.1.24), encoded by 749545.3.1278_12.peg.
- 2-Dehydropantoate <=> 3-methyl-2-oxobutanoate + formaldehyde in the cytosol. 2 dehydropantoate formaldehyde lyase 3 methyl 2 oxobutanoate forming, encoded by HMPREF9548_RS06365.
- 3-methyl-2-oxobutanoate + Water + 5,10-Methylenetetrahydrofolate => 2-Dehydropantoate + 5,6,7,8-Tetrahydrofolate in the cytosol. 3-methyl-2-oxobutanoate hydroxymethyltransferase (EC 2.1.2.11), encoded by 749545.3.1246.peg.
- 2-Dehydropantoate + proton + Nicotinamide adenine dinucleotide phosphate - reduced => Nicotinamide adenine dinucleotide phosphate + (R)-Pantoate in the cytosol. 2-dehydropantoate 2-reductase (EC 1.1.1.169), encoded by 749545.3.2197.peg.
- beta-alanine + ATP + (R)-Pantoate => AMP + proton + (R)-Pantothenate + Diphosphate in the cytosol. pantothenate synthase (EC 6.3.2.1), encoded by 749545.3.1247.peg.
- ATP + (R)-Pantothenate => D-4-Phosphopantothenate + ADP + proton in the cytosol. Pantothenate Kinase (EC 2.7.1.33), encoded by 749545.3.3057_7.peg or 749545.3.3802_7.peg.
- D-4-Phosphopantothenate + ATP + L-cysteine => N-((R)-4-Phosphopantothenoyl)-L-cysteine + AMP + proton + Diphosphate in the cytosol. Phosphopantothenate-Cysteine Ligase (EC 6.3.2.-, 6.3.2.5), encoded by HMPREF9548_RS16240.
- N-((R)-4-Phosphopantothenoyl)-L-cysteine + proton => Carbon dioxide + Pantetheine 4-phosphate in the cytosol. Phosphopantothenoylcysteine Decarboxylase (EC 4.1.1.36), encoded by 749545.3.1542.peg.
- D-4-Phosphopantothenate + CTP + L-cysteine => N-((R)-4-Phosphopantothenoyl)-L-cysteine + CMP + proton + Diphosphate in the cytosol. (R)-4-Phosphopantothenate:L-Cysteine Ligase Ec:6.3.2.5, encoded by 749545.3.1542.peg.
- apoprotein + Coenzyme A => acyl carrier protein + proton + adenosine 3,5-bismonophosphate(4-) in the cytosol. acyl-carrier protein synthase (EC 2.7.8.7), encoded by HMPREF9548_RS01590.
- acyl carrier protein + Water => apoprotein + proton + Pantetheine 4-phosphate in the cytosol. [acyl-carrier-protein] phosphodiesterase (EC 3.1.4.14), encoded by HMPREF9548_RS13490.

Subsystem: CoA synthesis